AGORA2 Staphylococcus aureus subsp aureus str JKD6008: ROS detoxification
Organism: Staphylococcus aureus subsp aureus str JKD6008
3 reactions and 8 genes.

1. Superoxide Dismutase, EC 1.15.1.1
   2 proton + 2 superoxide -> Hydrogen peroxide + O2  (cytosol)
   Genes: (SAA6008_RS08060 or SAA6008_RS00570) or (SAA6008_RS00570 or SAA6008_RS08060)

2. hydrogen peroxide reductase (thioredoxin), EC 1.11.1.7
   Hydrogen peroxide + Reduced thioredoxin -> 2 Water + Oxidized thioredoxin  (cytosol)
   Genes: SAA6008_RS14060 or SAA6008_RS10635 or SAA6008_RS05805 or SAA6008_RS04430 or SAA6008_RS04360

3. Hydrogen-Peroxide:Hydrogen-Peroxide Oxidoreductase Ec:1.11.1.6
   2 Hydrogen peroxide -> 2 Water + O2  (cytosol)
   Genes: SAA6008_RS06870

Genes: SAA6008_RS08060, SAA6008_RS00570, SAA6008_RS14060, SAA6008_RS10635, SAA6008_RS05805, SAA6008_RS04430, SAA6008_RS04360, SAA6008_RS06870